Alternate Carbon Metabolism in an organism or community that the file does not name
Subsystem of model (segrelab/GEM-atcc27126), a genome-scale metabolic model of an organism or community that the file does not name. It holds 9 reactions and 12 genes.
The model file names no subsystems; reactions are grouped by the subsystem or pathway that their identifiers have in BiGG, VMH, KEGG or MetaCyc, so a group may be only a fragment of its pathway.

reaction | equation | compartment | EC | gene rule | PMID
Lactose galactohydrolase | H2O + LACT ⇌ D-Glucose + Galactose | cytosol | 3.2.1.23, 3.2.1.108 | MASE_RS01105 | -
D-glucose aldose-ketose-isomerase | D-Glucose ⇌ D-Fructose | cytosol | 5.3.1.5 | MASE_RS19150 | -
ATP:D-fructose 6-phosphotransferase | ATP + D-Fructose → ADP + H+ + D-fructose-6-phosphate | cytosol | 2.7.1.1, 2.7.1.4 | MASE_RS17700 | -
D-mannose-6-phosphate aldose-ketose-isomerase | D-mannose-6-phosphate ⇌ D-fructose-6-phosphate | cytosol | 5.3.1.8 | MASE_RS16780 and MASE_RS07310 | -
Amylomaltase (maltohexaose) | Maltose + Maltohexaose ⇌ D-Glucose + Maltoheptaose | cytosol | 2.4.1.25 | MASE_RS11140 | -
Acetyl-CoA:maltose O-acetyltransferase | Acetyl-CoA + Maltose → CoA + Acetyl-maltose | cytosol | 2.3.1.79 | MASE_RS06505 | -
Glycerone phosphate phosphohydrolase (alkaline optimum) | H2O + Glycerone-phosphate → Phosphate + Glycerone | cytosol | 3.1.3.1, 3.1.3.2 | MASE_RS11245 or MASE_RS13010 or MASE_RS14325 or MASE_RS16905 | -
Maltodextrin phosphorylase (maltohexaose) | Phosphate + Maltohexaose ⇌ Glucose-1-phosphate + Maltopentaose | cytosol | - | MASE_RS06965 | -
Maltodextrin phosphorylase (maltopentaose) | Phosphate + Maltopentaose ⇌ Glucose-1-phosphate + Maltotetraose | cytosol | - | MASE_RS06965 | -

Genes: MASE_RS01105, MASE_RS06965, MASE_RS06505, MASE_RS17700, MASE_RS19150, MASE_RS16780, MASE_RS07310, MASE_RS11245, MASE_RS13010, MASE_RS14325, MASE_RS16905, MASE_RS11140